Oscillatoria_formosa_PCC_6407_net_KBase_model (jackmeersman/ComputationalBiologyResearch): Folate biosynthesis
Organism: Kamptonema formosum PCC 6407
15 reactions and 32 genes.
The model file names no subsystems; reactions are grouped by the subsystem or pathway that their identifiers have in BiGG, VMH, KEGG or MetaCyc, so a group may be only a fragment of its pathway.

reaction | equation | compartment | EC | gene rule | PMID
rxn01324_c0: Tetrahydrobiopterin:NADP+ oxidoreductase | NADP + Tetrahydrobiopterin <-> NADPH + H+ + 6-Lactoyl-5,6,7,8-tetrahydropterin | cytosol_0 | 1.1.1.153 | ((kb|g.32187.CDS.2685)) or ((kb|g.32187.CDS.2685)) | -
rxn02985_c0: 6-Lactoyl-5,6,7,8-tetrahydropterin:NADP+ 2'-oxidoreductase | NADP + 6-Lactoyl-5,6,7,8-tetrahydropterin <-> NADPH + H+ + 6-Pyruvoyltetrahydropterin | cytosol_0 | 1.1.1.153, 1.1.1.220 | ((kb|g.32187.CDS.2685)) or ((kb|g.32187.CDS.2685)) | -
rxn02986_c0: 2 amino 4 hydroxy 6 erythro 1 2 3 trihydroxypropyl dihydropteridine triphosphate lyase | 7,8-Dihydroneopterin 3'-triphosphate <-> Triphosphate + 6-Pyruvoyltetrahydropterin | cytosol_0 | 4.2.3.12 | kb|g.32187.CDS.3044 | -
rxn01257_c0: chorismate:L-glutamine aminotransferase | L-Glutamine + Chorismate <-> L-Glutamate + ADC | cytosol_0 | 2.6.1.85 | kb|g.32187.CDS.4146 | -
rxn01603_c0: 7,8-dihydropteroate:L-glutamate ligase (ADP-forming) | ATP + L-Glutamate + Dihydropteroate -> ADP + Phosphate + H+ + Dihydrofolate | cytosol_0 | 6.3.2.12, 6.3.2.17 | (kb|g.32187.CDS.3421) and (kb|g.32187.CDS.3421) | -
rxn00689_c0: Tetrahydrofolate:L-glutamate gamma-ligase (ADP-forming) | ATP + L-Glutamate + Tetrahydrofolate -> ADP + Phosphate + H+ + THF-L-glutamate | cytosol_0 | 6.3.2.17 | (kb|g.32187.CDS.3421) and (kb|g.32187.CDS.3421) | -
rxn00302_c0: GTP 8 9 hydrolase | H2O + GTP -> Formamidopyrimidine nucleoside triphosphate | cytosol_0 | 3.5.4.16 | kb|g.32187.CDS.2029 | -
rxn03419_c0: formamidopyrimidine nucleoside triphosphate amidohydrolase | H2O + Formamidopyrimidine nucleoside triphosphate <-> Formate + H+ + 2,5-Diaminopyrimidine nucleoside triphosphate | cytosol_0 | 3.5.4.16 | kb|g.32187.CDS.2029 | -
rxn03421_c0: 2 5 Diaminopyrimidine nucleoside triphosphate mutase | 2,5-Diaminopyrimidine nucleoside triphosphate <-> 2,5-Diamino-6-(5'-triphosphoryl-3',4'-trihydroxy-2'-oxopentyl)- amino-4-oxopyrimidine | cytosol_0 | 3.5.4.16 | kb|g.32187.CDS.2029 | -
rxn03174_c0: 2 Amino 4 hydroxy 6 erythro 1 2 3 trihydroxypropyl dihydropteridine triphosphate hydrolase | 2,5-Diamino-6-(5'-triphosphoryl-3',4'-trihydroxy-2'-oxopentyl)- amino-4-oxopyrimidine -> H2O + 7,8-Dihydroneopterin 3'-triphosphate | cytosol_0 | 3.5.4.16 | kb|g.32187.CDS.2029 | -
rxn03167_c0: 2 Amino 4 hydroxy 6 erythro 1 2 3 trihydroxypropyl dihydropteridine triphosphate phosphohydrolase alkaline optimum | 3 H2O + 7,8-Dihydroneopterin 3'-triphosphate -> 3 Phosphate + 3 H+ + Dihydroneopterin | cytosol_0 | 3.1.3.1 | kb|g.32187.CDS.3498 or kb|g.32187.CDS.3185 or kb|g.32187.CDS.5869 or kb|g.32187.CDS.136 or kb|g.32187.CDS.5076 or kb|g.32187.CDS.5526 or kb|g.32187.CDS.5624 or kb|g.32187.CDS.2156 or kb|g.32187.CDS.188 or kb|g.32187.CDS.5518 or kb|g.32187.CDS.1438 or kb|g.32187.CDS.4299 or kb|g.32187.CDS.5826 or kb|g.32187.CDS.1275 or kb|g.32187.CDS.2839 or kb|g.32187.CDS.3545 or kb|g.32187.CDS.2148 or kb|g.32187.CDS.2987 or kb|g.32187.CDS.3898 | -
rxn02504_c0: 2 amino 4 hydroxy 6 D erythro 1 2 3 trihydroxypropyl 7 8 dihydropteridine glycolaldehyde lyase | Dihydroneopterin <-> Glycolaldehyde + 6-hydroxymethyl dihydropterin | cytosol_0 | 4.1.2.25 | kb|g.32187.CDS.4983 | -
rxn02503_c0: ATP 2 amino 4 hydroxy 6 hydroxymethyl 7 8 dihydropteridine 6 pyrophosphotransferase | ATP + 6-hydroxymethyl dihydropterin <-> AMP + H+ + 2-Amino-4-hydroxy-6-hydroxymethyl-7-8-dihydropteridinediphosphate | cytosol_0 | 2.7.6.3 | kb|g.32187.CDS.4929 or kb|g.32187.CDS.4970 or kb|g.32187.CDS.3966 or kb|g.32187.CDS.1046 or kb|g.32187.CDS.1769 or kb|g.32187.CDS.1641 | -
rxn02201_c0: 2 amino 4 hydroxy 6 hydroxymethyl 7 8 dihydropteridine diphosphate 4 aminobenzoate 2 amino 4 hydroxydihydropteridine 6 methenyltransferase | ABEE + 2-Amino-4-hydroxy-6-hydroxymethyl-7-8-dihydropteridinediphosphate -> PPi + H+ + Dihydropteroate | cytosol_0 | 2.5.1.15 | kb|g.32187.CDS.4476 | -
rxn02200_c0: 2 amino 4 hydroxy 6 hydroxymethyl 7 8 dihydropteridine 4 aminobenzoate 2 amino 4 hydroxydihydropteridine 6 methenyltransferase | ABEE + 6-hydroxymethyl dihydropterin <-> H2O + Dihydropteroate | cytosol_0 | 2.5.1.15 | kb|g.32187.CDS.4476 | -